A KEGG organism pathway
Organism: Pseudomonas sp. RU47 (Prokaryotes > Bacteria > other Gammaproteobacteria > Pseudomonas)
Genes are placed on KEGG's reference pathway by orthology. The organism may not use every step.
Only part of this genome's gene assignments is listed here.

[Interactions and regulation (reference wiring, genes placed by orthology)]
  pfkB is linked to beta-D-Fructose 1,6-bisphosphate (relation type not given).
  Nitrogen is linked to ptsN (relation type not given).

[Genes]
  pfkB (CCX46_04020): 1-phosphofructokinase [K00882; EC 2.7.1.56]
  ptsN (CCX46_04325): nitrogen PTS system EIIA component [K02806; EC 2.7.1.-]
  ptsP (CCX46_04015): multiphosphoryl transfer protein [K23993; EC 2.7.3.9, 2.7.1.202]
  ptsP (CCX46_05140): multiphosphoryl transfer protein [K23993; EC 2.7.3.9, 2.7.1.202]
  ptsP (CCX46_24120): multiphosphoryl transfer protein [K23993; EC 2.7.3.9, 2.7.1.202]

The pathway described above: Phosphotransferase system (PTS) - Pseudomonas sp. RU47
KEGG pathway psru02060
Class: Environmental Information Processing > Membrane transport
